Lactobacillus farciminis strain CNCM-I-3699-R (Tjmoutinho/Lactobacillus): Riboflavin metabolism
Organism: Companilactobacillus farciminis
8 reactions and 6 genes.
The model file names no subsystems; reactions are grouped by the subsystem or pathway that their identifiers have in BiGG, VMH, KEGG or MetaCyc, so a group may be only a fragment of its pathway.

- D-Ribulose5-phosphate => Formate + H+ + 3-4-dihydroxy-2-butanone4-phosphate in the cytosol. D-ribulose 5-phosphate formate-lyase (L-3,4-dihydroxybutan-2-one 4-phosphate-forming) (EC 4.1.99.12), encoded by 1612_._28_._peg_._2168 and 1612_._28_._peg_._2168.
- 4--1-D-Ribitylamino-5-aminouracil + 3-4-dihydroxy-2-butanone4-phosphate <=> 2 H2O + Phosphate + H+ + 6-7-Dimethyl-8--1-D-ribityllumazine in the cytosol. 5-amino-6-(D-ribitylamino)uracil butanedionetransferase (EC 2.5.1.78), encoded by 1612_._28_._peg_._2167.
- H+ + 2 6-7-Dimethyl-8--1-D-ribityllumazine => Riboflavin + 4--1-D-Ribitylamino-5-aminouracil in the cytosol. 6,7-Dimethyl-8-(1-D-ribityl)lumazine:6,7-dimethyl-8-(1-D-ribityl)lumazine 2,3-butanediyltransferase (EC 2.5.1.9), encoded by 1612_._28_._peg_._2169.
- ATP + Riboflavin <=> ADP + FMN + H+ in the cytosol. ATP:riboflavin 5'-phosphotransferase (EC 2.7.1.26), encoded by 1612_._28_._peg_._1826 and 1612_._28_._peg_._1826.
- ATP + FMN => PPi + FAD in the cytosol. ATP:FMN adenylyltransferase (EC 2.7.7.2), encoded by 1612_._28_._peg_._1826 and 1612_._28_._peg_._1826.
- 3 H2O + GTP => PPi + Formate + 3 H+ + 2,5-Diamino-6-(5'-phosphoribosylamino)-4-pyrimidineone in the cytosol. GTP 7,8-8,9-dihydrolase (diphosphate-forming) (EC 3.5.4.25), encoded by 1612_._28_._peg_._2168.
- H2O + H+ + 2,5-Diamino-6-(5'-phosphoribosylamino)-4-pyrimidineone => NH3 + 5-Amino-6--5-phosphoribosylaminouracil in the cytosol. 2,5-Diamino-6-hydroxy-4-(5-phosphoribosylamino)-pyrimidine 2-aminohydrolase (EC 3.5.4.26), encoded by (1612_._28_._peg_._2170 and 1612_._28_._peg_._2170) or 1612_._28_._peg_._2185.
- NADP + 5-Amino-6--5-phosphoribitylaminouracil <=> NADPH + H+ + 5-Amino-6--5-phosphoribosylaminouracil in the cytosol. 5-amino-6-(5-phosphoribitylamino)uracil:NADP+ 1'-oxidoreductase (EC 1.1.1.193), encoded by 1612_._28_._peg_._2170 or 1612_._28_._peg_._2170.

Genes: 1612_._28_._peg_._2168, 1612_._28_._peg_._1826, 1612_._28_._peg_._2167, 1612_._28_._peg_._2169, 1612_._28_._peg_._2170, 1612_._28_._peg_._2185